lane122s000521_bin.2.p (franciscozorrilla/soil_auxo): Folate Metabolism
Organism: an organism or community that the file does not name
13 reactions and 15 genes.
The model file names no subsystems; reactions are grouped by the subsystem or pathway that their identifiers have in BiGG, VMH, KEGG or MetaCyc, so a group may be only a fragment of its pathway.

- Folate + NADPH + H+ => 7,8-Dihydrofolate + NADP+ in the cytosol. Folate reductase (EC 1.5.1.3), encoded by NODE_4_length_347019_cov_11_498882_208.
- Glycolaldehyde + H2O + NAD+ => Glycolate + 2 H+ + NADH in the cytosol. Glycolaldehyde dehydrogenase (EC 1.2.1.21), encoded by NODE_8_length_257819_cov_11_309069_246.
- 2 Amino 4 hydroxy 6 hydroxymethyl 7 8 dihydropteridine + ATP => 2 Amino 4 hydroxy 6 hydroxymethyl 7 8 dihydropteridine diphosphate + AMP + H+ in the cytosol. 2-amino-4-hydroxy-6-hydroxymethyldihydropteridine diphosphokinase, encoded by NODE_10_length_236435_cov_11_640088_203.
- 2 Amino 4 hydroxy 6 hydroxymethyl 7 8 dihydropteridine diphosphate + 4-Aminobenzoate => Dihydropteroate + Diphosphate in the cytosol. Dihydropteroate synthase (EC 2.5.1.15), encoded by NODE_10_length_236435_cov_11_640088_205.
- 5-Formyltetrahydrofolate + H+ => H2O + 5,10-Methenyltetrahydrofolate in the cytosol. Aminomethyltransferase (EC 2.1.2.10), encoded by NODE_28_length_51998_cov_12_058878_33.
- H2O + 5,10-Methenyltetrahydrofolate <=> 10-Formyltetrahydrofolate + H+ in the cytosol. Methenyltetrahydrofolate cyclohydrolase (EC 1.5.1.15, 3.5.4.9), encoded by NODE_15_length_130094_cov_11_853150_1 or NODE_6_length_288160_cov_12_578424_296.
- 10-Formyltetrahydrofolate + H2O => Formate + H+ + 5,6,7,8-Tetrahydrofolate in the cytosol. Formyltetrahydrofolate deformylase (EC 3.5.1.10), encoded by NODE_25_length_77854_cov_11_297196_85.
- ATP + Formate + 5,6,7,8-Tetrahydrofolate => 10-Formyltetrahydrofolate + ADP + Phosphate in the cytosol. Formate-tetrahydrofolate ligase (EC 6.3.4.3), encoded by NODE_12_length_190398_cov_11_565807_151 or NODE_15_length_130094_cov_11_853150_1.
- Glycine + NAD+ + 5,6,7,8-Tetrahydrofolate => CO2 + 5,10-Methylenetetrahydrofolate + NADH + Ammonium in the cytosol. Glycine Cleavage System (EC 1.4.4.2, 1.8.1.4, 2.1.2.10), encoded by NODE_1_length_999778_cov_11_915455_126 or (NODE_24_length_85679_cov_12_026273_23 and NODE_7_length_282703_cov_10_347594_223) or (NODE_1_length_999778_cov_11_915455_125 and NODE_1_length_999778_cov_11_915455_126 and NODE_7_length_282703_cov_10_347594_223).
- 5,10-Methylenetetrahydrofolate + NADP+ <=> 5,10-Methenyltetrahydrofolate + NADPH in the cytosol. Methylenetetrahydrofolate dehydrogenase (NADP) (EC 1.5.1.5), encoded by NODE_15_length_130094_cov_11_853150_1 or NODE_6_length_288160_cov_12_578424_296.
- H2O + 5,10-Methenyltetrahydrofolate => 5-Formyltetrahydrofolate + H+ in the cytosol. Tetrahydrofolate aminomethyltransferase (EC 2.1.2.10), encoded by NODE_1_length_999778_cov_11_915455_484.
- 5-Formyltetrahydrofolate + ATP => ADP + 5,10-Methenyltetrahydrofolate + Phosphate in the cytosol. 5 formethyltetrahydrofolate cyclo ligase (EC 6.3.3.2), encoded by NODE_28_length_51998_cov_12_058878_33.
- 2 H+ + 5,10-Methylenetetrahydrofolate + NADH => 5-Methyltetrahydrofolate + NAD+ in the cytosol. 5,10-methylenetetrahydrofolate reductase (NADH) (EC 1.5.1.20), encoded by NODE_4_length_347019_cov_11_498882_284.

Genes: NODE_10_length_236435_cov_11_640088_205, NODE_4_length_347019_cov_11_498882_208, NODE_28_length_51998_cov_12_058878_33, NODE_25_length_77854_cov_11_297196_85, NODE_12_length_190398_cov_11_565807_151, NODE_15_length_130094_cov_11_853150_1, NODE_8_length_257819_cov_11_309069_246, NODE_1_length_999778_cov_11_915455_126, NODE_24_length_85679_cov_12_026273_23, NODE_7_length_282703_cov_10_347594_223, NODE_1_length_999778_cov_11_915455_125, NODE_10_length_236435_cov_11_640088_203, NODE_6_length_288160_cov_12_578424_296, NODE_4_length_347019_cov_11_498882_284, NODE_1_length_999778_cov_11_915455_484